One subsystem of GCA_002222615.2 (dienerlab/2026_strain_course), a genome-scale metabolic model of an organism or community that the file does not name: 42 reactions and 2 genes.

reaction | equation | compartment | EC | gene rule | PMID
ATP:D-glucose 6-phosphotransferase | ATP + D-Glucose → H+ + ADP + D-glucose-6-phosphate | cytosol | 2.7.1.1, 2.7.1.2 | CP022412_2_220 | -
alpha-D-Glucose 1-phosphate 1,6-phosphomutase | Glucose-1-phosphate ⇌ D-glucose-6-phosphate | cytosol | 5.4.2.2 | CP022412_2_3144 | -
ITP:D-glucose 6-phosphotransferase | D-Glucose + ITP → H+ + D-glucose-6-phosphate + IDP | cytosol | 2.7.1.1, 2.7.1.2 | CP022412_2_220 | -
ATP:D-fructose 6-phosphotransferase | ATP + D-Fructose → H+ + ADP + D-fructose-6-phosphate | cytosol | 2.7.1.1, 2.7.1.2 | CP022412_2_220 | -
ITP:D-fructose 6-phosphotransferase | D-Fructose + ITP → H+ + IDP + D-fructose-6-phosphate | cytosol | 2.7.1.1, 2.7.1.2 | CP022412_2_220 | -
D-Ribose 1,5-phosphomutase | Ribose 1-phosphate ⇌ ribose-5-phosphate | cytosol | 5.4.2.2 | CP022412_2_3144 | -
dATP:D-glucose 6-phosphotransferase | D-Glucose + dATP → H+ + D-glucose-6-phosphate + dADP | cytosol | 2.7.1.1, 2.7.1.2 | CP022412_2_220 | -
dATP:D-fructose 6-phosphotransferase | D-Fructose + dATP → H+ + D-fructose-6-phosphate + dADP | cytosol | 2.7.1.1, 2.7.1.2 | CP022412_2_220 | -
ATP:D-mannose 6-phosphotransferase | ATP + D-Mannose → H+ + ADP + D-mannose-6-phosphate | cytosol | 2.7.1.1, 2.7.1.2 | CP022412_2_220 | -
ITP:D-mannose 6-phosphotransferase | ITP + D-Mannose → H+ + IDP + D-mannose-6-phosphate | cytosol | 2.7.1.1, 2.7.1.2 | CP022412_2_220 | -
dATP:D-mannose 6-phosphotransferase | dATP + D-Mannose → H+ + dADP + D-mannose-6-phosphate | cytosol | 2.7.1.1, 2.7.1.2 | CP022412_2_220 | -
ATP:beta-D-glucose 6-phosphotransferase | beta-D-Glucose + ATP → H+ + ADP + beta-D-Glucose 6-phosphate | cytosol | 2.7.1.1, 2.7.1.2 | CP022412_2_220 | -
alpha-D-glucose 1,6-phosphomutase | Glucose-1-phosphate ⇌ beta-D-Glucose 6-phosphate | cytosol | 5.4.2.2 | CP022412_2_3144 | -
ATP:D-glucosamine 6-phosphotransferase | ATP + GLUM → H+ + ADP + D-Glucosamine phosphate | cytosol | 2.7.1.1, 2.7.1.2 | CP022412_2_220 | -
ITP:D-glucosamine 6-phosphotransferase | ITP + GLUM → H+ + IDP + D-Glucosamine phosphate | cytosol | 2.7.1.1, 2.7.1.2 | CP022412_2_220 | -
dATP:D-glucosamine 6-phosphotransferase | dATP + GLUM → H+ + D-Glucosamine phosphate + dADP | cytosol | 2.7.1.1, 2.7.1.2 | CP022412_2_220 | -
ATP:D-hexose 6-phosphotransferase | ATP + D-Hexose → ADP + D-Hexose 6-phosphate | cytosol | 2.7.1.1, 2.7.1.2 | CP022412_2_220 | -
ITP:D-hexose 6-phosphotransferase | ITP + D-Hexose → IDP + D-Hexose 6-phosphate | cytosol | 2.7.1.1, 2.7.1.2 | CP022412_2_220 | -
dATP:D-hexose 6-phosphotransferase | dATP + D-Hexose → dADP + D-Hexose 6-phosphate | cytosol | 2.7.1.1, 2.7.1.2 | CP022412_2_220 | -
ATP:D-hexose 6-phosphotransferase | ATP + Sorbitol → H+ + ADP + Sorbitol 6-phosphate | cytosol | 2.7.1.1, 2.7.1.2 | CP022412_2_220 | -
ITP:D-hexose 6-phosphotransferase | ITP + Sorbitol → H+ + IDP + Sorbitol 6-phosphate | cytosol | 2.7.1.1, 2.7.1.2 | CP022412_2_220 | -
dATP:D-hexose 6-phosphotransferase | dATP + Sorbitol → H+ + dADP + Sorbitol 6-phosphate | cytosol | 2.7.1.1, 2.7.1.2 | CP022412_2_220 | -
alpha-D-Hexose 1-phosphate 1,6-phosphomutase | alpha-D-Hexose 1-phosphate ⇌ alpha-D-Hexose 6-phosphate | cytosol | 5.4.2.2 | CP022412_2_3144 | -
ITP:D-glucose 6-phosphotransferase | ITP + ALPHA-D-GLUCOSE → H+ + IDP + 6-O-phosphonato-alpha-D-glucopyranose | cytosol | 2.7.1.1, 2.7.1.2 | CP022412_2_220 | -
ITP:D-glucose 6-phosphotransferase | beta-D-Glucose + ITP → H+ + IDP + beta-D-Glucose 6-phosphate | cytosol | 2.7.1.1, 2.7.1.2 | CP022412_2_220 | -
ATP:D-fructose 6-phosphotransferase | ATP + D-Fructose → H+ + ADP + 6-O-phosphonato-beta-D-fructofuranose | cytosol | 2.7.1.1, 2.7.1.2 | CP022412_2_220 | -
ITP:D-fructose 6-phosphotransferase | D-Fructose + ITP → H+ + IDP + 6-O-phosphonato-beta-D-fructofuranose | cytosol | 2.7.1.1, 2.7.1.2 | CP022412_2_220 | -
D-Ribose 1,5-phosphomutase | Ribose 1-phosphate ⇌ alpha-D-Ribose 5-phosphate | cytosol | 5.4.2.2 | CP022412_2_3144 | -
dATP:D-glucose 6-phosphotransferase | dATP + ALPHA-D-GLUCOSE → H+ + dADP + 6-O-phosphonato-alpha-D-glucopyranose | cytosol | 2.7.1.1, 2.7.1.2 | CP022412_2_220 | -
dATP:D-glucose 6-phosphotransferase | beta-D-Glucose + dATP → H+ + dADP + beta-D-Glucose 6-phosphate | cytosol | 2.7.1.1, 2.7.1.2 | CP022412_2_220 | -
dATP:D-fructose 6-phosphotransferase | D-Fructose + dATP → H+ + dADP + 6-O-phosphonato-beta-D-fructofuranose | cytosol | 2.7.1.1, 2.7.1.2 | CP022412_2_220 | -
ATP:D-mannose 6-phosphotransferase | ATP + ALPHA-D-MANNOSE → H+ + ADP + D-mannose-6-phosphate | cytosol | 2.7.1.1, 2.7.1.2 | CP022412_2_220 | -
ATP:D-mannose 6-phosphotransferase | ATP + beta-D-Mannose → H+ + ADP + D-mannose-6-phosphate | cytosol | 2.7.1.1, 2.7.1.2 | CP022412_2_220 | -
ITP:D-mannose 6-phosphotransferase | ITP + ALPHA-D-MANNOSE → H+ + IDP + D-mannose-6-phosphate | cytosol | 2.7.1.1, 2.7.1.2 | CP022412_2_220 | -
ITP:D-mannose 6-phosphotransferase | ITP + beta-D-Mannose → H+ + IDP + D-mannose-6-phosphate | cytosol | 2.7.1.1, 2.7.1.2 | CP022412_2_220 | -
dATP:D-mannose 6-phosphotransferase | dATP + ALPHA-D-MANNOSE → H+ + dADP + D-mannose-6-phosphate | cytosol | 2.7.1.1, 2.7.1.2 | CP022412_2_220 | -
dATP:D-mannose 6-phosphotransferase | dATP + beta-D-Mannose → H+ + dADP + D-mannose-6-phosphate | cytosol | 2.7.1.1, 2.7.1.2 | CP022412_2_220 | -
ATP:alpha-D-glucose 6-phosphotransferase | ATP + ALPHA-D-GLUCOSE → H+ + ADP + 6-O-phosphonato-alpha-D-glucopyranose | cytosol | 2.7.1.1, 2.7.1.2 | CP022412_2_220 | -
ATP:D-glucosamine 6-phosphotransferase | ATP + beta-D-Glucosamine → H+ + ADP + D-Glucosamine phosphate | cytosol | 2.7.1.1, 2.7.1.2 | CP022412_2_220 | -
ITP:D-glucosamine 6-phosphotransferase | ITP + beta-D-Glucosamine → H+ + IDP + D-Glucosamine phosphate | cytosol | 2.7.1.1, 2.7.1.2 | CP022412_2_220 | -
dATP:D-glucosamine 6-phosphotransferase | dATP + beta-D-Glucosamine → H+ + D-Glucosamine phosphate + dADP | cytosol | 2.7.1.1, 2.7.1.2 | CP022412_2_220 | -
ATP:D-fructose 6-phosphotransferase | ATP + FRUCTOSE → H+ + ADP + 6-O-phosphonato-beta-D-fructofuranose | cytosol | 2.7.1.1, 2.7.1.2 | CP022412_2_220 | -

Subsystem: GDP-glucose biosynthesis